Cell Wall/Membrane/Envelope Metabolism in an organism or community that the file does not name
Subsystem of SRR9205695.asm1 (Gibbons-Lab/2021_microbiome_course_data), a genome-scale metabolic model of an organism or community that the file does not name. It holds 3 reactions and 3 genes.
The model file names no subsystems; reactions are grouped by the subsystem or pathway that their identifiers have in BiGG, VMH, KEGG or MetaCyc, so a group may be only a fragment of its pathway.

- H2O + 1D-myo-Inositol 1-phosphate -> Myo-Inositol + Phosphate in the cytosol. Myo-inositol 1-phosphatase, encoded by k141_16_34.
- Phosphoenolpyruvate + UDP-N-acetyl-D-glucosamine -> Phosphate + UDP-N-acetyl-3-O-(1-carboxyvinyl)-D-glucosamine in the cytosol. UDP-N-acetylglucosamine 1-carboxyvinyltransferase, encoded by k141_39_99.
- Undecaprenyl-diphospho-N-acetylmuramoyl-L-alanyl-gamma-D-glutamyl-L-lysyl-D-alanyl-D-alanine + UDP-N-acetyl-D-glucosamine <-> Undecaprenyl-diphospho-N-acetylmuramoyl-(N-acetylglucosamine)-L-alanyl-gamma-D-glutamyl-L-lysyl-D-alanyl-D-alanine + UDP + H+ in the cytosol. UDP-N-acetylglucosamine-N-acetylmuramyl-(pentapeptide)pyrophosphoryl-undecaprenol N-acetylglucosamine transferase, encoded by k141_62_214.